# Phenylalanine metabolism - Mycobacterium tuberculosis variant bovis BCG Tokyo 172
KEGG pathway mbt00360
Organism: Mycobacterium tuberculosis variant bovis BCG Tokyo 172 (Prokaryotes > Bacteria > Actinomycetota > Mycobacterium)
Projected from a reference pathway through KEGG orthologs, so not all of it need apply to this organism.
Class: Metabolism > Amino acid metabolism

[Reactions]
trans-Cinnamate => cis-3-(3-Carboxyethenyl)-3,5-cyclohexadiene-1,2-diol. trans-Cinnamate + Oxygen + NADH + H+ <=> cis-3-(3-Carboxyethenyl)-3,5-cyclohexadiene-1,2-diol + NAD+ (R06783, EC 1.14.12.19). Catalysed by 3-phenylpropionate/trans-cinnamate dioxygenase ferredoxin reductase component: JTY_1889.
2-Hydroxy-2,4-pentadienoate => 4-Hydroxy-2-oxopentanoate. 2-Hydroxy-2,4-pentadienoate + H2O <=> 4-Hydroxy-2-oxopentanoate (R02601, EC 4.2.1.80). Catalysed by 2-keto-4-pentenoate hydratase: JTY_3601.
4-Hydroxy-2-oxopentanoate => Acetaldehyde. Acetaldehyde + Pyruvate <=> 4-Hydroxy-2-oxopentanoate (R00750, EC 4.1.3.39). Catalysed by 4-hydroxy 2-oxovalerate aldolase: mhpE (JTY_3534), JTY_3599.
Acetaldehyde <=> Acetyl-CoA. Acetaldehyde + CoA + NAD+ <=> Acetyl-CoA + NADH + H+ (R00228, EC 1.2.1.10). Catalysed by acetaldehyde dehydrogenase: JTY_3600.
5-Carboxy-2-pentenoyl-CoA => (3S)-3-Hydroxyadipyl-CoA. 5-Carboxy-2-pentenoyl-CoA + H2O <=> (3S)-3-Hydroxyadipyl-CoA (R06942, EC 4.2.1.17). Catalysed by enoyl-CoA hydratase: echA8 (JTY_1101), echA12 (JTY_1508), echA14 (JTY_2498), echA17 (JTY_3058).
(3S)-3-Hydroxyadipyl-CoA => 3-Oxoadipyl-CoA. (3S)-3-Hydroxyadipyl-CoA + NAD+ <=> 3-Oxoadipyl-CoA + NADH + H+ (R06941, EC 1.1.1.157). Catalysed by 3-hydroxybutyryl-CoA dehydrogenase: fadB2 (JTY_0478), fadB3 (JTY_1729).
Phenylpropanoate => cis-3-(Carboxy-ethyl)-3,5-cyclo-hexadiene-1,2-diol. Phenylpropanoate + Oxygen + NADH + H+ <=> cis-3-(Carboxy-ethyl)-3,5-cyclo-hexadiene-1,2-diol + NAD+ (R06782, EC 1.14.12.19). Catalysed by 3-phenylpropionate/trans-cinnamate dioxygenase ferredoxin reductase component: JTY_1889.
Phenylpyruvate <=> L-Phenylalanine. L-Phenylalanine + 2-Oxoglutarate <=> Phenylpyruvate + L-Glutamate (R00694, EC 2.6.1.9). Catalysed by histidinol-phosphate aminotransferase: hisC1 (JTY_1613), cobC (JTY_2243), hisC2 (JTY_3835).
2-Phenylacetamide => Phenylacetic acid. 2-Phenylacetamide + H2O <=> Phenylacetic acid + Ammonia (R02540, EC 3.5.1.4). Catalysed by amidase: amiB2 (JTY_1297), amiA2 (JTY_2371), amiC (JTY_2904), JTY_3194, amiD (JTY_3446).
L-Phenylalanine => 2-Phenylacetamide. L-Phenylalanine + Oxygen <=> 2-Phenylacetamide + CO2 (R00698, EC 1.11.1.21). Catalysed by catalase-peroxidase: katG (JTY_1931).
Phenethylamine <=> Phenylacetaldehyde. Phenethylamine + Oxygen + H2O <=> Phenylacetaldehyde + Ammonia + Hydrogen peroxide (R02613, EC 1.4.3.4). Catalysed by monoamine oxidase: aofH (JTY_3189).
